Fatty acid synthesis in Streptococcus agalactiae CCUG 37739
Subsystem of AGORA2 Streptococcus agalactiae CCUG 37739, a genome-scale metabolic model of Streptococcus agalactiae CCUG 37739, version 2.01. It holds 120 reactions and 9 genes.

1. 10-methyl-undecanoyl-ACPmalonyl-[acyl-carrier-protein] C-acyltransferase (decarboxylating), EC 2.3.1.41
   10-methyl-undecanoyl-ACP + H+ + Malonyl-[acyl-carrier protein] -> 12-methyl-3-oxo-tridecanoyl-ACP + acyl carrier protein + CO2  (cytosol)
   Genes: SAG0062_RS118255 and (SAG0062_RS118280 or SAG0062_RS117795)

2. 12-methyl-3-oxo-tridecanoyl-ACPNADP+ oxidoreductase, EC 1.1.1.100
   12-methyl-3-oxo-tridecanoyl-ACP + H+ + NADPH <-> 12-methyl-3-hydroxy-tridecanoyl-ACP + NADP+  (cytosol)
   Genes: SAG0062_RS118275 or SAG0062_RS117760

3. 12-methyl-tridecanoyl-ACPmalonyl-[acyl-carrier-protein] C-acyltransferase (decarboxylating), EC 2.3.1.41
   12-methyl-tridecanoyl-ACP + H+ + Malonyl-[acyl-carrier protein] -> 14-methyl-3-oxo-pentadecanoyl-ACP + acyl carrier protein + CO2  (cytosol)
   Genes: SAG0062_RS118255 and (SAG0062_RS117795 or SAG0062_RS118280)

4. 14-methyl-3-oxo-pentadecanoyl-ACPNADP+ oxidoreductase, EC 1.1.1.100
   14-methyl-3-oxo-pentadecanoyl-ACP + H+ + NADPH <-> 14-methyl-3-hydroxy-pentadecanoyl-ACP + NADP+  (cytosol)
   Genes: SAG0062_RS118275 or SAG0062_RS117760

5. 2-methylpropionyl-ACPmalonyl-[acyl-carrier-protein] C-acyltransferase (decarboxylating), EC 2.3.1.41
   2-methylpropionyl-ACP,isobutyryl-ACP + H+ + Malonyl-[acyl-carrier protein] -> 4-methyl-3-oxo-pentanoyl-ACP + acyl carrier protein + CO2  (cytosol)
   Genes: (SAG0062_RS118280 or SAG0062_RS117795) and SAG0062_RS118255

6. 4-methyl-3-oxo-pentanoyl-ACPNADP+ oxidoreductase, EC 1.1.1.100
   4-methyl-3-oxo-pentanoyl-ACP + H+ + NADPH <-> 4-methyl-3-hydroxy-pentanoyl-ACP + NADP+  (cytosol)
   Genes: SAG0062_RS117760 or SAG0062_RS118275

7. 3-methylbutanoyl-ACPmalonyl-[acyl-carrier-protein] C-acyltransferase (decarboxylating), EC 2.3.1.41
   3-methylbutanoyl-ACP,isovaleryl-ACP + H+ + Malonyl-[acyl-carrier protein] -> 5-methyl-3-oxo-hexanoyl-ACP + acyl carrier protein + CO2  (cytosol)
   Genes: SAG0062_RS118255 and (SAG0062_RS118280 or SAG0062_RS117795)

8. 5-methyl-3-oxo-hexanoyl-ACPNADP+ oxidoreductase, EC 1.1.1.100
   5-methyl-3-oxo-hexanoyl-ACP + H+ + NADPH <-> 5-methyl-3-hydroxy-hexanoyl-ACP + NADP+  (cytosol)
   Genes: SAG0062_RS117760 or SAG0062_RS118275

9. 5-methyl-3-hydroxy-hexanoyl-ACP hydro-lyase, EC 4.2.1.59
   5-methyl-3-hydroxy-hexanoyl-ACP -> 5-methyl-trans-hex-2-enoyl-ACP + H2O  (cytosol)

10. 5mthex2eACP[c][e]:nad[c]P+ oxidoreductase (A-specific), EC 1.3.1.10
   5-methyl-trans-hex-2-enoyl-ACP + H+ + NADPH -> 5-methyl-hexanoyl-ACP + NADP+  (cytosol)

11. 5-methyl-hexanoyl-ACPmalonyl-[acyl-carrier-protein] C-acyltransferase (decarboxylating), EC 2.3.1.41
   5-methyl-hexanoyl-ACP + H+ + Malonyl-[acyl-carrier protein] -> 7-methyl-3-oxo-octanoyl-ACP + acyl carrier protein + CO2  (cytosol)
   Genes: SAG0062_RS118255 and (SAG0062_RS117795 or SAG0062_RS118280)

12. 7-methyl-3-oxo-octanoyl-ACPNADP+ oxidoreductase, EC 1.1.1.100
   7-methyl-3-oxo-octanoyl-ACP + H+ + NADPH <-> 7-methyl-3-hydroxy-octanoyl-ACP + NADP+  (cytosol)
   Genes: SAG0062_RS118275 or SAG0062_RS117760

13. 7-methyl-3-hydroxy-octanoyl-ACP hydro-lyase, EC 4.2.1.59
   7-methyl-3-hydroxy-octanoyl-ACP -> 7-methyl-trans-oct-2-enoyl-ACP + H2O  (cytosol)

14. 7mtoct2eACP[c][e]:nad[c]P+ oxidoreductase (A-specific), EC 1.3.1.10
   7-methyl-trans-oct-2-enoyl-ACP + H+ + NADPH -> 7-methyl-octanoyl-ACP + NADP+  (cytosol)

15. 7-methyl-octanoyl-ACPmalonyl-[acyl-carrier-protein] C-acyltransferase (decarboxylating), EC 2.3.1.41
   7-methyl-octanoyl-ACP + H+ + Malonyl-[acyl-carrier protein] -> 9-methyl-3-oxo-decanoyl-ACP + acyl carrier protein + CO2  (cytosol)
   Genes: SAG0062_RS118255 and (SAG0062_RS117795 or SAG0062_RS118280)

16. 9-methyl-3-oxo-decanoyl-ACPNADP+ oxidoreductase, EC 1.1.1.100
   9-methyl-3-oxo-decanoyl-ACP + H+ + NADPH <-> 9-methyl-3-hydroxy-decanoyl-ACP + NADP+  (cytosol)
   Genes: SAG0062_RS117760 or SAG0062_RS118275

17. 9-methyl-3-hydroxy-decanoyl-ACP hydro-lyase, EC 4.2.1.59
   9-methyl-3-hydroxy-decanoyl-ACP -> 9-methyl-trans-dec-2-enoyl-ACP + H2O  (cytosol)

18. 9-methyl-trans-dec-2-enoyl-ACPNAD+ oxidoreductase (A-specific), EC 1.3.1.9
   9-methyl-trans-dec-2-enoyl-ACP + H+ + NADH -> 9-methyl-decanoyl-ACP + NAD+  (cytosol)

19. 9-methyl-decanoyl-ACPmalonyl-[acyl-carrier-protein] C-acyltransferase (decarboxylating), EC 2.3.1.41
   9-methyl-decanoyl-ACP + H+ + Malonyl-[acyl-carrier protein] -> 11-methyl-3-oxo-dodecanoyl-ACP + acyl carrier protein + CO2  (cytosol)
   Genes: (SAG0062_RS117795 or SAG0062_RS118280) and SAG0062_RS118255

20. 11-methyl-3-oxo-dodecanoyl-ACPNADP+ oxidoreductase, EC 1.1.1.100
   11-methyl-3-oxo-dodecanoyl-ACP + H+ + NADPH <-> 11-methyl-3-hydroxy-dodecanoyl-ACP + NADP+  (cytosol)
   Genes: SAG0062_RS118275 or SAG0062_RS117760

21. 11-methyl-3-hydroxy-dodecanoyl-ACP hydro-lyase, EC 4.2.1.59
   11-methyl-3-hydroxy-dodecanoyl-ACP -> 11-methyl-trans-dodec-2-enoyl-ACP + H2O  (cytosol)

22. 11-methyl-trans-dodec-2-enoyl-ACPNAD+ oxidoreductase (A-specific), EC 1.3.1.9
   11-methyl-trans-dodec-2-enoyl-ACP + H+ + NADH -> 11-methyl-dodecanoyl-ACP + NAD+  (cytosol)

23. 11-methyl-dodecanoyl-ACPmalonyl-[acyl-carrier-protein] C-acyltransferase (decarboxylating), EC 2.3.1.41
   11-methyl-dodecanoyl-ACP + H+ + Malonyl-[acyl-carrier protein] -> 13-methyl-3-oxo-tetra-decanoyl-ACP + acyl carrier protein + CO2  (cytosol)
   Genes: SAG0062_RS118255 and (SAG0062_RS118280 or SAG0062_RS117795)

24. 13-methyl-3-oxo-tetra-decanoyl-ACPNADP+ oxidoreductase, EC 1.1.1.100
   13-methyl-3-oxo-tetra-decanoyl-ACP + H+ + NADPH <-> 13-methyl-3-hydroxy-tetra-decanoyl-ACP + NADP+  (cytosol)
   Genes: SAG0062_RS117760 or SAG0062_RS118275

25. 13-methyl-3-hydroxy-tetra-decanoyl-ACP hydro-lyase, EC 4.2.1.59
   13-methyl-3-hydroxy-tetra-decanoyl-ACP -> 13-methyl-trans-tetra-dec-2-enoyl-ACP + H2O  (cytosol)

26. 13-methyl-trans-tetra-dec-2-enoyl-ACPNAD+ oxidoreductase (A-specific), EC 1.3.1.9
   13-methyl-trans-tetra-dec-2-enoyl-ACP + H+ + NADH -> 13-methyl-tetra-decanoyl-ACP + NAD+  (cytosol)

27. 13-methyl-tetra-decanoyl-ACPmalonyl-[acyl-carrier-protein] C-acyltransferase (decarboxylating), EC 2.3.1.41
   13-methyl-tetra-decanoyl-ACP + H+ + Malonyl-[acyl-carrier protein] -> 15-methyl-3-oxo-hexa-decanoyl-ACP + acyl carrier protein + CO2  (cytosol)
   Genes: (SAG0062_RS117795 or SAG0062_RS118280) and SAG0062_RS118255

28. 15-methyl-3-oxo-hexa-decanoyl-ACPNADP+ oxidoreductase, EC 1.1.1.100
   15-methyl-3-oxo-hexa-decanoyl-ACP + H+ + NADPH <-> 15-methyl-3-hydroxy-hexa-decanoyl-ACP + NADP+  (cytosol)
   Genes: SAG0062_RS118275 or SAG0062_RS117760

29. 15-methyl-3-hydroxy-hexa-decanoyl-ACP hydro-lyase, EC 4.2.1.59
   15-methyl-3-hydroxy-hexa-decanoyl-ACP -> 15-methyl-trans-hexa-dec-2-enoyl-ACP + H2O  (cytosol)

30. 15mtpalm2eACP[c][e]:nad[c]P+ oxidoreductase (A-specific), EC 1.3.1.10
   15-methyl-trans-hexa-dec-2-enoyl-ACP + H+ + NADPH -> 15-methyl-hexa-decanoyl-ACP + NADP+  (cytosol)

31. 4-methyl-3-oxo-hexanoyl-ACPmalonyl-[acyl-carrier-protein] C-acyltransferase (decarboxylating), EC 2.3.1.41
   2-methylbutanoyl-ACP,2-methylbutyryl-ACP + H+ + Malonyl-[acyl-carrier protein] -> 4-methyl-3-oxo-hexanoyl-ACP + acyl carrier protein + CO2  (cytosol)
   Genes: (SAG0062_RS118280 or SAG0062_RS117795) and SAG0062_RS118255

32. 4-methyl-3-oxo-hexanoyl-ACPNADP+ oxidoreductase, EC 1.1.1.100
   4-methyl-3-oxo-hexanoyl-ACP + H+ + NADPH <-> 4-methyl-3-hydroxy-hexanoyl-ACP + NADP+  (cytosol)
   Genes: SAG0062_RS117760 or SAG0062_RS118275

33. 4-methyl-3-hydroxy-hexanoyl-ACP hydro-lyase, EC 4.2.1.59
   4-methyl-3-hydroxy-hexanoyl-ACP -> 4-methyl-trans-hex-2-enoyl-ACP + H2O  (cytosol)

34. 4mthex2eACP[c][e]:nad[c]P+ oxidoreductase (A-specific), EC 1.3.1.10
   4-methyl-trans-hex-2-enoyl-ACP + H+ + NADPH -> 4-methyl-hexanoyl-ACP + NADP+  (cytosol)

35. 4-methyl-hexanoyl-ACPmalonyl-[acyl-carrier-protein] C-acyltransferase (decarboxylating), EC 2.3.1.41
   4-methyl-hexanoyl-ACP + H+ + Malonyl-[acyl-carrier protein] -> 6-methyl-3-oxo-octanoyl-ACP + acyl carrier protein + CO2  (cytosol)
   Genes: (SAG0062_RS117795 or SAG0062_RS118280) and SAG0062_RS118255

36. 6-methyl-3-oxo-octanoyl-ACPNADP+ oxidoreductase, EC 1.1.1.100
   6-methyl-3-oxo-octanoyl-ACP + H+ + NADPH <-> 6-methyl-3-hydroxy-octanoyl-ACP + NADP+  (cytosol)
   Genes: SAG0062_RS117760 or SAG0062_RS118275

37. 6-methyl-3-hydroxy-octanoyl-ACP hydro-lyase, EC 4.2.1.59
   6-methyl-3-hydroxy-octanoyl-ACP -> 6-methyl-trans-oct-2-enoyl-ACP + H2O  (cytosol)

38. 6-methyl-trans-oct-2-enoyl-ACPNAD+ oxidoreductase (A-specific), EC 1.3.1.9
   6-methyl-trans-oct-2-enoyl-ACP + H+ + NADH -> 6-methyl-octanoyl-ACP + NAD+  (cytosol)

39. 6-methyl-octanoyl-ACPmalonyl-[acyl-carrier-protein] C-acyltransferase (decarboxylating), EC 2.3.1.41
   6-methyl-octanoyl-ACP + H+ + Malonyl-[acyl-carrier protein] -> 8-methyl-3-oxo-decanoyl-ACP + acyl carrier protein + CO2  (cytosol)
   Genes: (SAG0062_RS117795 or SAG0062_RS118280) and SAG0062_RS118255

40. 8-methyl-3-oxo-decanoyl-ACPNADP+ oxidoreductase, EC 1.1.1.100
   8-methyl-3-oxo-decanoyl-ACP + H+ + NADPH <-> 8-methyl-3-hydroxy-decanoyl-ACP + NADP+  (cytosol)
   Genes: SAG0062_RS118275 or SAG0062_RS117760

41. 8-methyl-3-hydroxy-decanoyl-ACP hydro-lyase, EC 4.2.1.59
   8-methyl-3-hydroxy-decanoyl-ACP -> 8-methyl-trans-dec-2-enoyl-ACP + H2O  (cytosol)

42. 8-methyl-trans-dec-2-enoyl-ACPNAD+ oxidoreductase (A-specific), EC 1.3.1.9
   8-methyl-trans-dec-2-enoyl-ACP + H+ + NADH -> 8-methyl-decanoyl-ACP + NAD+  (cytosol)

43. 8-methyl-decanoyl-ACPmalonyl-[acyl-carrier-protein] C-acyltransferase (decarboxylating), EC 2.3.1.41
   8-methyl-decanoyl-ACP + H+ + Malonyl-[acyl-carrier protein] -> 10-methyl-3-oxo-dodecanoyl-ACP + acyl carrier protein + CO2  (cytosol)
   Genes: SAG0062_RS118255 and (SAG0062_RS118280 or SAG0062_RS117795)

44. 10-methyl-3-oxo-dodecanoyl-ACPNADP+ oxidoreductase, EC 1.1.1.100
   10-methyl-3-oxo-dodecanoyl-ACP + H+ + NADPH <-> 10-methyl-3-hydroxy-dodecanoyl-ACP + NADP+  (cytosol)
   Genes: SAG0062_RS118275 or SAG0062_RS117760

45. 10-methyl-3-hydroxy-dodecanoyl-ACP hydro-lyase, EC 4.2.1.59
   10-methyl-3-hydroxy-dodecanoyl-ACP -> 10-methyl-trans-dodec-2-enoyl-ACP + H2O  (cytosol)

46. 10mtddec2eACP[c][e]:nad[c]P+ oxidoreductase (A-specific), EC 1.3.1.10
   10-methyl-trans-dodec-2-enoyl-ACP + H+ + NADPH -> 10-methyl-dodecanoyl-ACP + NADP+  (cytosol)

47. 10-methyl-dodecanoyl-ACPmalonyl-[acyl-carrier-protein] C-acyltransferase (decarboxylating), EC 2.3.1.41
   10-methyl-dodecanoyl-ACP + H+ + Malonyl-[acyl-carrier protein] -> 12-methyl-3-oxo-tetra-decanoyl-ACP + acyl carrier protein + CO2  (cytosol)
   Genes: (SAG0062_RS118280 or SAG0062_RS117795) and SAG0062_RS118255

48. 12-methyl-3-oxo-tetra-decanoyl-ACPNADP+ oxidoreductase, EC 1.1.1.100
   12-methyl-3-oxo-tetra-decanoyl-ACP + H+ + NADPH <-> 12-methyl-3-hydroxy-tetra-decanoyl-ACP + NADP+  (cytosol)
   Genes: SAG0062_RS118275 or SAG0062_RS117760

49. 12-methyl-3-hydroxy-tetra-decanoyl-ACP hydro-lyase, EC 4.2.1.59
   12-methyl-3-hydroxy-tetra-decanoyl-ACP -> 12-methyl-trans-tetra-dec-2-enoyl-ACP + H2O  (cytosol)

50. 12-methyl-trans-tetra-dec-2-enoyl-ACPNAD+ oxidoreductase (A-specific), EC 1.3.1.9
   12-methyl-trans-tetra-dec-2-enoyl-ACP + H+ + NADH -> 12-methyl-tetra-decanoyl-ACP + NAD+  (cytosol)

51. 12-methyl-tetra-decanoyl-ACPmalonyl-[acyl-carrier-protein] C-acyltransferase (decarboxylating), EC 2.3.1.41
   12-methyl-tetra-decanoyl-ACP + H+ + Malonyl-[acyl-carrier protein] -> 14-methyl-3-oxo-hexa-decanoyl-ACP + acyl carrier protein + CO2  (cytosol)
   Genes: (SAG0062_RS117795 or SAG0062_RS118280) and SAG0062_RS118255

52. 14-methyl-3-oxo-hexa-decanoyl-ACPNADP+ oxidoreductase, EC 1.1.1.100
   14-methyl-3-oxo-hexa-decanoyl-ACP + H+ + NADPH <-> 14-methyl-3-hydroxy-hexa-decanoyl-ACP + NADP+  (cytosol)
   Genes: SAG0062_RS118275 or SAG0062_RS117760

53. 14-methyl-3-hydroxy-hexa-decanoyl-ACP hydro-lyase, EC 4.2.1.59
   14-methyl-3-hydroxy-hexa-decanoyl-ACP -> 14-methyl-trans-hexa-dec-2-enoyl-ACP + H2O  (cytosol)

54. 14mtpalm2eACP[c][e]:nad[c]P+ oxidoreductase (A-specific), EC 1.3.1.10
   14-methyl-trans-hexa-dec-2-enoyl-ACP + H+ + NADPH -> 14-methyl-hexa-decanoyl-ACP + NADP+  (cytosol)

55. 4-methyl-pentanoyl-ACPmalonyl-[acyl-carrier-protein] C-acyltransferase (decarboxylating), EC 2.3.1.41
   4-methyl-pentanoyl-ACP + H+ + Malonyl-[acyl-carrier protein] -> 6-methyl-3-oxo-heptanoyl-ACP + acyl carrier protein + CO2  (cytosol)
   Genes: SAG0062_RS118255 and (SAG0062_RS117795 or SAG0062_RS118280)

56. 6-methyl-3-oxo-heptanoyl-ACPNADP+ oxidoreductase, EC 1.1.1.100
   6-methyl-3-oxo-heptanoyl-ACP + H+ + NADPH <-> 6-methyl-3-hydroxy-heptanoyl-ACP + NADP+  (cytosol)
   Genes: SAG0062_RS117760 or SAG0062_RS118275

57. 6-methyl-heptanoyl-ACPmalonyl-[acyl-carrier-protein] C-acyltransferase (decarboxylating), EC 2.3.1.41
   6-methyl-heptanoyl-ACP + H+ + Malonyl-[acyl-carrier protein] -> 8-methyl-3-oxo-nonanoyl-ACP + acyl carrier protein + CO2  (cytosol)
   Genes: (SAG0062_RS117795 or SAG0062_RS118280) and SAG0062_RS118255

58. 8-methyl-3-oxo-nonanoyl-ACPNADP+ oxidoreductase, EC 1.1.1.100
   8-methyl-3-oxo-nonanoyl-ACP + H+ + NADPH <-> 8-methyl-3-hydroxy-nonanoyl-ACP + NADP+  (cytosol)
   Genes: SAG0062_RS118275 or SAG0062_RS117760

59. 8-methyl-nonanoyl-ACPmalonyl-[acyl-carrier-protein] C-acyltransferase (decarboxylating), EC 2.3.1.41
   8-methyl-nonanoyl-ACP + H+ + Malonyl-[acyl-carrier protein] -> 10-methyl-3-oxo-undecanoyl-ACP + acyl carrier protein + CO2  (cytosol)
   Genes: SAG0062_RS118255 and (SAG0062_RS117795 or SAG0062_RS118280)

60. 10-methyl-3-oxo-undecanoyl-ACPNADP+ oxidoreductase, EC 1.1.1.100
   10-methyl-3-oxo-undecanoyl-ACP + H+ + NADPH <-> 10-methyl-3-hydroxy-undecanoyl-ACP + NADP+  (cytosol)
   Genes: SAG0062_RS117760 or SAG0062_RS118275

61. 3-hydroxyacyl-CoA dehydratase (3-hydroxyisobutyryl-CoA), EC 4.2.1.17
   2-Methylprop-2-enoyl-CoA + H2O -> (S)-3-Hydroxyisobutyryl-CoA  (cytosol)
   Genes: WP_000667365.1

62. 2-Methylprop-2-enoyl-CoA (2-Methylbut-2-enoyl-CoA), EC 4.2.1.17
   2-methylcrotonoyl-CoA(4-) + H2O <-> (2S,3S)-3-hydroxy-2-methylbutanoyl-CoA(4-)  (cytosol)
   Genes: WP_000667365.1

63. 3-hydroxyacyl-CoA dehydrogenase (2-Methylacetoacetyl-CoA), EC 1.1.1.35
   (2S,3S)-3-hydroxy-2-methylbutanoyl-CoA(4-) + NAD+ <-> 2-methylacetoacetyl-CoA(4-) + H+ + NADH  (cytosol)
   Genes: (unknown gene and SAG0062_RS112185) or SAG0062_RS112185

64. Fatty-Acid- Coenzyme A Ligase (Tetradecanoate), EC 6.2.1.3
   ATP + CoA + tetradecanoate (n-C14:0) -> AMP + Diphosphate + Tetradecanoyl-CoA (n-C14:0CoA)  (cytosol)
   Genes: SAG0062_RS117230 or WP_000894041.1

65. C160 Fatty Acid Activation, EC 6.2.1.3
   ATP + CoA + Hexadecanoate (n-C16:0) -> AMP + Palmitoyl-CoA (n-C16:0CoA) + Diphosphate  (cytosol)
   Genes: WP_000894041.1 or SAG0062_RS117230

66. Fatty-Acid- Coenzyme A Ligase (Hexadecenoate)
   ATP + CoA + Hexadecenoate (n-C16:1) <-> AMP + Hexadecenoyl-CoA (n-C16:1CoA) + Diphosphate  (cytosol)
   Genes: WP_000894041.1 or SAG0062_RS117230

67. C180 Fatty Acid Activation, EC 6.2.1.3
   ATP + CoA + octadecanoate (n-C18:0) -> AMP + Diphosphate + Stearoyl-CoA (n-C18:0CoA)  (cytosol)
   Genes: SAG0062_RS117230 or WP_000894041.1

68. C181 Fatty Acid Activation, EC 6.2.1.3
   ATP + CoA + octadecenoate (n-C18:1) -> AMP + Octadecenoyl-CoA (n-C18:1CoA) + Diphosphate  (cytosol)
   Genes: WP_000894041.1 or SAG0062_RS117230

69. fatty-acid--CoA ligase (ANTEISO15), EC 6.2.1.3
   ATP + CoA + Fatty acid (Anteiso-C15:0) <-> fa4coa,Anteiso-C15:0 CoA Anteisopentadecanoyl-CoA + AMP + Diphosphate  (cytosol)
   Genes: SAG0062_RS117230 or WP_000894041.1

70. fatty-acid--CoA ligase (ANTEISO17), EC 6.2.1.3
   ATP + CoA + Fatty acid (Anteiso-C17:0) <-> fa12coa,Anteiso-C17:0 CoA Anteisoheptadecanoyl-CoA + AMP + Diphosphate  (cytosol)
   Genes: SAG0062_RS117230 or WP_000894041.1

71. fatty-acid--CoA ligase (ISO14), EC 6.2.1.3
   ATP + CoA + Fatty acid (Iso-C14:0) <-> AMP + fa1coa,Iso-C14:0 CoA Isotetradecanoyl-CoA + Diphosphate  (cytosol)
   Genes: WP_000894041.1 or SAG0062_RS117230

72. fatty-acid--CoA ligase (ISO15), EC 6.2.1.3
   ATP + CoA + Fatty acid (Iso-C15:0) <-> AMP + fa3coa,Iso-C15:0 CoA Isopentadecanoyl-CoA + Diphosphate  (cytosol)
   Genes: WP_000894041.1 or SAG0062_RS117230

73. fatty-acid--CoA ligase (ISO16), EC 6.2.1.3
   ATP + CoA + Fatty acid (iso-C16:0) <-> AMP + fa6coa,Iso-C16:0 CoA Isohexadecanoyl-CoA + Diphosphate  (cytosol)
   Genes: WP_000894041.1 or SAG0062_RS117230

74. fatty-acid--CoA ligase (ISO17), EC 6.2.1.3
   ATP + CoA + Fatty acid (Iso-C17:0) <-> AMP + fa11coa, Iso-C17:0 CoA Isoheptadecanoyl-CoA + Diphosphate  (cytosol)
   Genes: WP_000894041.1 or SAG0062_RS117230

75. 3-hydroxyacyl-CoA dehydrogenase (acetoacetyl-CoA), EC 1.1.1.35
   Acetoacetyl-CoA + H+ + NADH <-> (S)-3-hydroxybutanoyl-CoA(4-) + NAD+  (cytosol)
   Genes: (unknown gene and SAG0062_RS112185) or SAG0062_RS112185

76. 3-hydroxyacyl-CoA dehydratase (3-hydroxybutanoyl-CoA), EC 4.2.1.17
   (S)-3-hydroxybutanoyl-CoA(4-) <-> crotonoyl-CoA(4-) + H2O  (cytosol)
   Genes: WP_000667365.1

77. 3-hydroxyacyl-CoA dehydrogenase (3-oxohexanoyl-CoA), EC 1.1.1.35
   3-Oxohexanoyl-CoA + H+ + NADH <-> (S)-3-Hydroxyhexanoyl-CoA + NAD+  (cytosol)
   Genes: (SAG0062_RS112185 and unknown gene) or SAG0062_RS112185

78. 3-hydroxyacyl-CoA dehydrogenase (3-oxooctanoyl-CoA), EC 1.1.1.35
   3-Oxooctanoyl-CoA + H+ + NADH <-> (S)-3-Hydroxyoctanoyl-CoA + NAD+  (cytosol)
   Genes: (unknown gene and SAG0062_RS112185) or SAG0062_RS112185

79. 3-hydroxyacyl-CoA dehydratase (3-hydroxyoctanoyl-CoA), EC 4.2.1.17
   (S)-3-Hydroxyoctanoyl-CoA <-> H2O + trans-Oct-2-enoyl-CoA  (cytosol)
   Genes: WP_000667365.1

80. 3-hydroxyacyl-CoA dehydrogenase (3-oxodecanoyl-CoA), EC 1.1.1.35
   3-Oxodecanoyl-CoA + H+ + NADH <-> (S)-3-Hydroxydecanoyl-CoA + NAD+  (cytosol)
   Genes: (unknown gene and SAG0062_RS112185) or SAG0062_RS112185

81. 3-hydroxyacyl-CoA dehydratase (3-hydroxydecanoyl-CoA), EC 4.2.1.17
   (S)-3-Hydroxydecanoyl-CoA <-> trans-Dec-2-enoyl-CoA + H2O  (cytosol)
   Genes: WP_000667365.1

82. 3-hydroxyacyl-CoA dehydrogenase (3-oxododecanoyl-CoA), EC 1.1.1.35
   3-Oxododecanoyl-CoA + H+ + NADH <-> (S)-3-Hydroxydodecanoyl-CoA + NAD+  (cytosol)
   Genes: (SAG0062_RS112185 and unknown gene) or SAG0062_RS112185

83. 3-hydroxyacyl-CoA dehydratase (3-hydroxydodecanoyl-CoA), EC 4.2.1.17
   (S)-3-Hydroxydodecanoyl-CoA <-> trans-Dodec-2-enoyl-CoA + H2O  (cytosol)
   Genes: WP_000667365.1

84. 3-hydroxyacyl-CoA dehydrogenase (3-oxotetradecanoyl-CoA), EC 1.1.1.35
   3-Oxotetradecanoyl-CoA + H+ + NADH <-> (S)-3-Hydroxytetradecanoyl-CoA + NAD+  (cytosol)
   Genes: (unknown gene and SAG0062_RS112185) or SAG0062_RS112185

85. 3-hydroxyacyl-CoA dehydratase (3-hydroxytetradecanoyl-CoA), EC 4.2.1.17
   (S)-3-Hydroxytetradecanoyl-CoA <-> H2O + trans-Tetradec-2-enoyl-CoA  (cytosol)
   Genes: WP_000667365.1

86. 3-hydroxyacyl-CoA dehydrogenase (3-oxohexadecanoyl-CoA), EC 1.1.1.35
   3-oxopalmitoyl-CoA(4-) + H+ + NADH <-> (S)-3-Hydroxyhexadecanoyl-CoA + NAD+  (cytosol)
   Genes: (SAG0062_RS112185 and unknown gene) or SAG0062_RS112185

87. 3-hydroxyacyl-CoA dehydratase (3-hydroxyhexadecanoyl-CoA), EC 4.2.1.17
   (S)-3-Hydroxyhexadecanoyl-CoA <-> H2O + trans-Hexadec-2-enoyl-CoA  (cytosol)
   Genes: WP_000667365.1

88. 3-hydroxyadipyl-CoA dehydrogenase (NADH), EC 1.1.1.35
   (3S)-3-Hydroxyadipyl-CoA + NAD+ -> H+ + NADH + 3-Oxoadipyl-CoA  (cytosol)
   Genes: (SAG0062_RS112185 and unknown gene) or SAG0062_RS112185

89. beta-ketoacyl-ACP synthase, EC 2.3.1.41
   Acetyl-ACP + H+ + Malonyl-[acyl-carrier protein] -> acyl carrier protein + Acetoacetyl-ACP + CO2  (cytosol)
   Genes: SAG0062_RS118255 and (SAG0062_RS117795 or SAG0062_RS118280)

90. 3-oxoacyl-[acyl-carrier-protein] reductase (n-C4:0), EC 1.1.1.100
   Acetoacetyl-ACP + H+ + NADPH <-> (3R)-3-Hydroxyacyl-[acyl-carrier protein] + NADP+  (cytosol)
   Genes: SAG0062_RS117760 or SAG0062_RS118275

91. 3-hydroxyacyl-[acyl-carrier-protein] dehydratase (n-C4:0), EC 4.2.1.59
   (3R)-3-Hydroxyacyl-[acyl-carrier protein] -> But-2-enoyl-[acyl-carrier protein] + H2O  (cytosol)

92. enoyl-[acyl-carrier-protein] reductase (NADH) (n-C4:0), EC 1.3.1.9
   But-2-enoyl-[acyl-carrier protein] + H+ + NADH -> Butyryl-ACP (n-C4:0ACP) + NAD+  (cytosol)

93. 3-oxoacyl-[acyl-carrier-protein] synthase (n-C6:0), EC 2.3.1.41
   Butyryl-ACP (n-C4:0ACP) + H+ + Malonyl-[acyl-carrier protein] -> 3-Oxohexanoyl-[acyl-carrier protein] + acyl carrier protein + CO2  (cytosol)
   Genes: (SAG0062_RS117795 or SAG0062_RS118280) and SAG0062_RS118255

94. 3-oxoacyl-[acyl-carrier-protein] reductase (n-C6:0), EC 1.1.1.100
   3-Oxohexanoyl-[acyl-carrier protein] + H+ + NADPH <-> (R)-3-Hydroxyhexanoyl-[acyl-carrier protein] + NADP+  (cytosol)
   Genes: SAG0062_RS117760 or SAG0062_RS118275

95. 3-hydroxyacyl-[acyl-carrier-protein] dehydratase (n-C6:0), EC 4.2.1.59
   (R)-3-Hydroxyhexanoyl-[acyl-carrier protein] -> H2O + trans-Hex-2-enoyl-[acyl-carrier protein]  (cytosol)

96. enoyl-[acyl-carrier-protein] reductase (NADH) (n-C6:0), EC 1.3.1.9
   H+ + NADH + trans-Hex-2-enoyl-[acyl-carrier protein] -> Hexanoyl-ACP (n-C6:0ACP) + NAD+  (cytosol)

97. 3-oxoacyl-[acyl-carrier-protein] synthase (n-C8:0), EC 2.3.1.41
   H+ + Hexanoyl-ACP (n-C6:0ACP) + Malonyl-[acyl-carrier protein] -> 3-Oxooctanoyl-[acyl-carrier protein] + acyl carrier protein + CO2  (cytosol)
   Genes: (SAG0062_RS117795 or SAG0062_RS118280) and SAG0062_RS118255

98. 3-oxoacyl-[acyl-carrier-protein] reductase (n-C8:0), EC 1.1.1.100
   3-Oxooctanoyl-[acyl-carrier protein] + H+ + NADPH <-> (R)-3-Hydroxyoctanoyl-[acyl-carrier protein] + NADP+  (cytosol)
   Genes: SAG0062_RS118275 or SAG0062_RS117760

99. 3-hydroxyacyl-[acyl-carrier-protein] dehydratase (n-C8:0), EC 4.2.1.59
   (R)-3-Hydroxyoctanoyl-[acyl-carrier protein] -> H2O + trans-Oct-2-enoyl-[acyl-carrier protein]  (cytosol)

100. enoyl-[acyl-carrier-protein] reductase (NADH) (n-C8:0), EC 1.3.1.9
   H+ + NADH + trans-Oct-2-enoyl-[acyl-carrier protein] -> NAD+ + Octanoyl-ACP (n-C8:0ACP)  (cytosol)

101. 3-oxoacyl-[acyl-carrier-protein] synthase (n-C10:0), EC 2.3.1.41
   H+ + Malonyl-[acyl-carrier protein] + Octanoyl-ACP (n-C8:0ACP) -> 3-Oxodecanoyl-[acyl-carrier protein] + acyl carrier protein + CO2  (cytosol)
   Genes: SAG0062_RS118255 and (SAG0062_RS118280 or SAG0062_RS117795)

102. 3-oxoacyl-[acyl-carrier-protein] reductase (n-C10:0), EC 1.1.1.100
   3-Oxodecanoyl-[acyl-carrier protein] + H+ + NADPH <-> (R)-3-Hydroxydecanoyl-[acyl-carrier protein] + NADP+  (cytosol)
   Genes: SAG0062_RS117760 or SAG0062_RS118275

103. 3-hydroxyacyl-[acyl-carrier-protein] dehydratase (n-C10:0), EC 4.2.1.59
   (R)-3-Hydroxydecanoyl-[acyl-carrier protein] -> H2O + trans-Dec-2-enoyl-[acyl-carrier protein]  (cytosol)

104. enoyl-[acyl-carrier-protein] reductase (NADH) (n-C10:0), EC 1.3.1.9
   H+ + NADH + trans-Dec-2-enoyl-[acyl-carrier protein] -> Decanoyl-ACP (n-C10:0ACP) + NAD+  (cytosol)

105. 3-oxoacyl-[acyl-carrier-protein] synthase (n-C12:0), EC 2.3.1.41
   Decanoyl-ACP (n-C10:0ACP) + H+ + Malonyl-[acyl-carrier protein] -> 3-Oxododecanoyl-[acyl-carrier protein] + acyl carrier protein + CO2  (cytosol)
   Genes: SAG0062_RS118255 and (SAG0062_RS118280 or SAG0062_RS117795)

106. 3-oxoacyl-[acyl-carrier-protein] reductase (n-C12:0), EC 1.1.1.100
   3-Oxododecanoyl-[acyl-carrier protein] + H+ + NADPH <-> (R)-3-Hydroxydodecanoyl-[acyl-carrier protein] + NADP+  (cytosol)
   Genes: SAG0062_RS118275 or SAG0062_RS117760

107. 3-hydroxyacyl-[acyl-carrier-protein] dehydratase (n-C12:0), EC 4.2.1.59
   (R)-3-Hydroxydodecanoyl-[acyl-carrier protein] -> H2O + trans-Dodec-2-enoyl-[acyl-carrier protein]  (cytosol)

108. enoyl-[acyl-carrier-protein] reductase (NADH) (n-C12:0), EC 1.3.1.9
   H+ + NADH + trans-Dodec-2-enoyl-[acyl-carrier protein] -> Dodecanoyl-ACP (n-C12:0ACP) + NAD+  (cytosol)

109. 3-oxoacyl-[acyl-carrier-protein] synthase (n-C14:0), EC 2.3.1.41
   Dodecanoyl-ACP (n-C12:0ACP) + H+ + Malonyl-[acyl-carrier protein] -> 3-Oxotetradecanoyl-[acyl-carrier protein] + acyl carrier protein + CO2  (cytosol)
   Genes: (SAG0062_RS118280 or SAG0062_RS117795) and SAG0062_RS118255

110. 3-oxoacyl-[acyl-carrier-protein] reductase (n-C14:0), EC 1.1.1.100
   3-Oxotetradecanoyl-[acyl-carrier protein] + H+ + NADPH <-> (R)-3-Hydroxytetradecanoyl-[acyl-carrier protein] + NADP+  (cytosol)
   Genes: SAG0062_RS117760 or SAG0062_RS118275

111. 3-hydroxyacyl-[acyl-carrier-protein] dehydratase (n-C14:0), EC 4.2.1.59
   (R)-3-Hydroxytetradecanoyl-[acyl-carrier protein] -> H2O + trans-Tetradec-2-enoyl-[acyl-carrier protein]  (cytosol)

112. enoyl-[acyl-carrier-protein] reductase (NADH) (n-C14:0), EC 1.3.1.9
   H+ + NADH + trans-Tetradec-2-enoyl-[acyl-carrier protein] -> Myristoyl-ACP (n-C14:0ACP) + NAD+  (cytosol)

113. 3-oxoacyl-[acyl-carrier-protein] synthase (n-C16:0), EC 2.3.1.41
   H+ + Malonyl-[acyl-carrier protein] + Myristoyl-ACP (n-C14:0ACP) -> 3-Oxohexadecanoyl-[acyl-carrier protein] + acyl carrier protein + CO2  (cytosol)
   Genes: SAG0062_RS118255 and (SAG0062_RS118280 or SAG0062_RS117795)

114. 3-oxoacyl-[acyl-carrier-protein] reductase (n-C16:0), EC 1.1.1.100
   3-Oxohexadecanoyl-[acyl-carrier protein] + H+ + NADPH <-> R-3-hydroxypalmitoyl-[acyl-carrier protein] + NADP+  (cytosol)
   Genes: SAG0062_RS117760 or SAG0062_RS118275

115. 3-hydroxyacyl-[acyl-carrier-protein] dehydratase (n-C16:0), EC 4.2.1.59
   R-3-hydroxypalmitoyl-[acyl-carrier protein] -> H2O + trans-Hexadec-2-enoyl-[acyl-carrier protein]  (cytosol)

116. enoyl-[acyl-carrier-protein] reductase (NADH) (n-C16:0), EC 1.3.1.9
   H+ + NADH + trans-Hexadec-2-enoyl-[acyl-carrier protein] -> NAD+ + Palmitoyl-ACP (n-C16:0ACP)  (cytosol)

117. 3-oxoacyl-[acyl-carrier-protein] synthase (n-C18:0), EC 2.3.1.41
   H+ + Malonyl-[acyl-carrier protein] + Palmitoyl-ACP (n-C16:0ACP) -> 3-Oxooctadecanoyl-[acyl-carrier protein] + acyl carrier protein + CO2  (cytosol)
   Genes: (SAG0062_RS118280 or SAG0062_RS117795) and SAG0062_RS118255

118. 3-oxoacyl-[acyl-carrier-protein] reductase (n-C18:0), EC 1.1.1.100
   3-Oxooctadecanoyl-[acyl-carrier protein] + H+ + NADPH <-> (R)-3-Hydroxyoctadecanoyl-[acyl-carrier protein] + NADP+  (cytosol)
   Genes: SAG0062_RS117760 or SAG0062_RS118275

119. 3-hydroxyacyl-[acyl-carrier-protein] dehydratase (n-C18:0), EC 4.2.1.59
   (R)-3-Hydroxyoctadecanoyl-[acyl-carrier protein] -> H2O + trans-octadec-2-enoyl-[acyl-carrier protein]  (cytosol)

120. enoyl-[acyl-carrier-protein] reductase (NADH) (n-C18:0), EC 1.3.1.9
   H+ + NADH + trans-octadec-2-enoyl-[acyl-carrier protein] -> NAD+ + Octadecanoyl-ACP (n-C18:0ACP)  (cytosol)